Sulfur metabolism in Bacillus subtilis subsp. subtilis str. RO-NN-1
Subsystem of Path2Models BMID000000141547, a genome-scale metabolic model of Bacillus subtilis subsp. subtilis str. RO-NN-1. It holds 13 reactions and 14 genes.
The model assigns no subsystems; reactions are grouped by the KEGG pathway of their KEGG reaction, so a group may be only a fragment of its pathway. Arrows are two-way because the pipeline did not curate directions.

- acetate + L-cysteine zwitterion <=> O-acetyl-L-serine zwitterion + hydrogen sulfide in the intracellular. O3-acetyl-L-serine:hydrogen-sulfide 2-amino-2-carboxyethyltransferase (EC 2.5.1.47, 2.5.1.49, 2.5.1.65, 4.2.99.8), encoded by I33_0087 or I33_2768 or I33_3053. KEGG R00897.
- CoA + O-acetyl-L-serine zwitterion <=> acetyl-CoA(4-) + L-serine in the intracellular. acetyl-CoA:L-serine O-acetyltransferase (EC 2.3.1.30), encoded by I33_0124. KEGG R00586.
- O-succinyl-L-homoserinate(1-) + hydrogen sulfide <=> homocysteine zwitterion + succinate(2-) in the intracellular. O4-succinyl-L-homoserine:hydrogen sulfide S-(3-amino-3-carboxypropyl)transferase (EC 2.5.1.-, 2.5.1.48, 4.2.99.9), encoded by I33_1324. KEGG R01288.
- 3 H2O + 3 NADP(+) + hydrogen sulfide <=> 3 H(+) + 3 NADPH + HSO(3)(-) in the intracellular. hydrogen-sulfide:NADP+ oxidoreductase (EC 1.8.1.2, 1.8.2.2), encoded by I33_3461 or I33_3462. KEGG R00858.
- H(+) + thioredoxin disulfide + adenosine 3',5'-bisphosphate + HSO(3)(-) <=> thioredoxin + 3'-phosphoadenosine-5'-phosphosulfate in the intracellular. adenosine 3',5'-bisphosphate,sulfite:oxidized-thioredoxin oxidoreductase (3'-phosphoadenosine-5'-phosphosulfate -forming) (EC 1.8.4.8), encoded by I33_1228 or I33_1744. KEGG R02021.
- H(+) + 3'-phosphoadenosine-5'-phosphosulfate + ADP <=> adenosine 5'-phosphosulfate + ATP in the intracellular. ATP:adenylylsulfate 3'-phosphotransferase (EC 2.7.1.25), encoded by I33_1226 or I33_1747. KEGG R00509.
- H(+) + ATP + sulfate <=> diphosphate(3-) + adenosine 5'-phosphosulfate in the intracellular. ATP:sulfate adenylyltransferase (EC 2.7.7.4), encoded by I33_1227 or I33_1746. KEGG R00529.
- H2O + 3'-phosphoadenosine-5'-phosphosulfate <=> adenosine 5'-phosphosulfate + phosphate in the intracellular. 3'-Phospho-5'-adenylyl sulfate 3'-phosphohydrolase (EC 3.1.3.7), encoded by I33_1226 or I33_1747. KEGG R00508.
- H(+) + sulfate + ADP <=> adenosine 5'-phosphosulfate + phosphate in the intracellular. ADP:sulfate adenylyltransferase (EC 2.7.7.5), encoded by I33_1227 or I33_1746. KEGG R00530.
- H2O + adenosine 5'-phosphosulfate <=> 2 H(+) + AMP + sulfate in the intracellular. Adenylylsulfate sulfohydrolase (EC 3.6.2.1), encoded by I33_1227 or I33_1746. KEGG R00531.
- 8 H(+) + 3 reduced ferredoxin + HSO(3)(-) <=> 3 oxidized ferredoxin + 3 H2O + hydrogen sulfide in the intracellular. Hydrogen-sulfide:ferredoxin oxidoreductase (EC 1.8.7.1), encoded by I33_3461 or I33_3462. KEGG R00859.
- 3 H2O + hydrogen sulfide + an oxidized electron acceptor <=> 6 H(+) + AH2 + HSO(3)(-) in the intracellular. hydrogen-sulfide:acceptor oxidoreductase (EC 1.8.99.1), encoded by I33_3461 or I33_3462. KEGG R00861.
- CoA + O-succinyl-L-homoserinate(1-) <=> L-homoserine zwitterion + succinyl-CoA(5-) in the intracellular. Succinyl-CoA:L-homoserine O-succinyltransferase (EC 2.3.1.46), encoded by I33_2249. KEGG R01777.